AGORA 1.03 Bacteroides fragilis YCH46, a genome-scale metabolic model of Bacteroides fragilis YCH46: subsystems with one or two reactions

1. 4-Nitrophenyl phosphate phosphohydrolase
   4-nitrophenyl phosphate(2-) + Water => proton + hydrogenphosphate + 4-Hydroxynitrobenzene, p-Nitrophenol  (cytosol)
   Genes: 6666666.58861.peg.534 or 6666666.58861.peg.1122 or 6666666.58861.peg.1815
Subsystem: Aminobenzoate degradation

1. 2 aminoethylphosphonate pyruvate transaminase
   (2-Aminoethyl)phosphonate + pyruvate => L-alanine + Phosphonoacetaldehyde  (cytosol)
   Genes: 6666666.58861.peg.1900 or 6666666.58861.peg.3817
Subsystem: Phosphonate and phosphinate metabolism

1. Alcohol Dehydrogenase (Methanol), EC 1.1.1.244
   methanol + Nicotinamide adenine dinucleotide <=> formaldehyde + proton + Nicotinamide adenine dinucleotide - reduced  (cytosol)
2. Carboxylic Acid Dissociation
   carbon dioxide + Water <=> proton + Bicarbonate  (cytosol)
   Genes: 6666666.58861.peg.3391
Subsystem: Miscellaneous

1. aldehyde dehydrogenase (formaldehyde, NAD), EC 1.2.1.46
   formaldehyde + Water + Nicotinamide adenine dinucleotide => Formate + 2 proton + Nicotinamide adenine dinucleotide - reduced  (cytosol)
Subsystem: Methane metabolism

1. Alanyl Aminopeptidase (Cys-Gly), EC 3.4.11.1, 3.4.11.2, 3.4.11.23
   L-cysteinylglycine + Water => L-cysteine + Glycine  (cytosol)
   Genes: (6666666.58861.peg.840 or 6666666.58861.peg.3342) or 6666666.58861.peg.731 or (6666666.58861.peg.2629 or 6666666.58861.peg.4302)
Subsystem: Glutathione metabolism

1. Aspartate 1-Decarboxylase, EC 4.1.1.11, 4.1.1.15
   L-aspartate(1-) + proton => beta-alanine + carbon dioxide  (cytosol)
   Genes: 6666666.58861.peg.1059
Subsystem: beta-Alanine metabolism

1. 4-carboxymuconolactone decarboxylase, EC 4.1.1.44
   2-Carboxy-2,5-dihydro-5-oxofuran-2-acetate + proton => 5-Oxo-4,5-dihydrofuran-2-acetate + carbon dioxide  (cytosol)
   Genes: 6666666.58861.peg.1974
Subsystem: Benzoate degradation

1. Glucose-1-Phosphate Thymidylyltransferase, EC 2.7.7.24
   dTTP + D-Glucose 1-phosphate + proton => dTDP-glucose(2-) + Diphosphate  (cytosol)
   Genes: 6666666.58861.peg.2662 or 6666666.58861.peg.3835 or 6666666.58861.peg.1148 or 6666666.58861.peg.3784 or 6666666.58861.peg.863
2. DTDPglucose 4, 6-Dehydratase, EC 4.2.1.46
   dTDP-glucose(2-) => dTDP-4-dehydro-6-deoxy-alpha-D-glucose(2-) + Water  (cytosol)
   Genes: 6666666.58861.peg.3553 or 6666666.58861.peg.2201 or 6666666.58861.peg.865 or 6666666.58861.peg.3834
Subsystem: Nucleotide sugar metabolism

1. glutamyl-tRNA reductase, EC 1.2.1.70
   L-Glutamyl-tRNA(Glu) + proton + Nicotinamide adenine dinucleotide phosphate - reduced => L-Glutamate 1-semialdehyde + Nicotinamide adenine dinucleotide phosphate + tRNA (Glu)  (cytosol)
2. Glutamyl-tRNA synthetase, EC 6.1.1, 6.1.1.17, 6.1.1.24
   ATP + L-glutamate(1-) + tRNA (Glu) => AMP + L-Glutamyl-tRNA(Glu) + Diphosphate  (cytosol)
   Genes: 6666666.58861.peg.4350
Subsystem: tRNA Charging

1. GTP Cyclohydrolase I, EC 3.5.4.16
   GTP + Water => 7,8-dihydroneopterin 3-triphosphate(4-) + Formate + proton  (cytosol)
   Genes: 6666666.58861.peg.4088
Subsystem: Tetrahydrobiopterin metabolism

1. isochorismatase, EC 3.3.2.1
   Water + Isochorismate => 2,3-Dihydro-2,3-dihydroxybenzoate + pyruvate  (cytosol)
   Genes: 6666666.58861.peg.3651
Subsystem: Biosynthesis of siderophore group nonribosomal peptides

1. Isopentenyl-Diphosphate D-Isomerase, EC 5.3.3.2
   Isopentenyl diphosphate <=> Dimethylallyl diphosphate  (cytosol)
   Genes: 6666666.58861.peg.4017
Subsystem: Squalene and cholesterol synthesis

1. lacaldehyde reductase (S-propane-1,2-diol forming), EC 1.1.1.77
   proton + (S)-lactaldehyde + Nicotinamide adenine dinucleotide - reduced <=> (S)-propane-1,2-diol + Nicotinamide adenine dinucleotide  (cytosol)
   Genes: 6666666.58861.peg.313
2. Phosphoglycolate Phosphatase, EC 3.1.3.18
   2-phosphonatoglycolate(3-) + Water => glycolate + hydrogenphosphate  (cytosol)
   Genes: 6666666.58861.peg.1068 or 6666666.58861.peg.934
Subsystem: Glyoxylate and dicarboxylate metabolism

1. Ammonia-forming cytochrome c nitrite reductase, periplasmic (Menaquinol)
   2 proton [extracellular space] + 3 Menaquinol 8 [cytosol] + Nitrite [extracellular space] => 2 Water [extracellular space] + 3 Menaquinone 8 [cytosol] + Ammonium [extracellular space]
   Genes: BF0419 and BF0420 and BF0421 and BF0422
Subsystem: Nitrogen metabolism

1. phosphonoacetaldehyde hydrolase
   Water + Phosphonoacetaldehyde => acetaldehyde + hydrogenphosphate  (cytosol)
   Genes: 6666666.58861.peg.3818
Subsystem: Aminophosphonate metabolism

1. NADPH protein-disulfide oxidoreductase
   Nicotinamide adenine dinucleotide phosphate + Protein dithiol <=> proton + Nicotinamide adenine dinucleotide phosphate - reduced + Protein disulfide  (cytosol)
   Genes: 6666666.58861.peg.3286
2. Peptide-methionine thioredoxin-disulfide S-oxidoreductase
   Water + Peptide-L-methionine + Oxidized thioredoxin <=> Peptide-L-methionine (R)-S-oxide + Reduced thioredoxin  (cytosol)
   Genes: 6666666.58861.peg.3691
Subsystem: Others

1. RE1944, EC 2.7.7.63, 6.3.1.20
   ATP + Lipoate <=> lipoyl-AMP(1-) + Diphosphate  (cytosol)
   Genes: 6666666.58861.peg.1680
Subsystem: Lipoate metabolism